Sulfoquinovose metabolism - Enterobacter sp. ODB01
KEGG pathway end00566
Organism: Enterobacter sp. ODB01 (Prokaryotes > Bacteria > Enterobacteria > Enterobacter)
Genes are placed on KEGG's reference pathway by orthology. The organism may not use every step.

Sulfoquinovose degradation, sulfoglycolytic Embden-Meyerhof pathway, beta-sulfoquinovose => (S)-DHPS (module M01049, complete in this genome)
1. 6-Sulfo-beta-D-quinovose <=> 6-Deoxy-6-sulfo-D-fructose (R10765, EC 5.3.1.31). Catalysed by sulfoquinovose isomerase: A4308_06895.
2. 6-Deoxy-6-sulfo-D-fructose => 6-Deoxy-6-sulfo-D-fructose 1-phosphate. ATP + 6-Deoxy-6-sulfo-D-fructose <=> ADP + 6-Deoxy-6-sulfo-D-fructose 1-phosphate (R10970, EC 2.7.1.184). Catalysed by sulfofructose kinase: A4308_06880.
3. 6-Deoxy-6-sulfo-D-fructose 1-phosphate => (2S)-3-Sulfolactaldehyde. 6-Deoxy-6-sulfo-D-fructose 1-phosphate <=> Glycerone phosphate + (2S)-3-Sulfolactaldehyde (R10760, EC 4.1.2.57). Catalysed by sulfofructosephosphate aldolase: A4308_06890.
4. (2S)-3-Sulfolactaldehyde => (2S)-2,3-Dihydroxypropane-1-sulfonate. (2S)-2,3-Dihydroxypropane-1-sulfonate + NAD+ <=> (2S)-3-Sulfolactaldehyde + NADH + H+ (R10719, EC 1.1.1.373). Catalysed by 4-hydroxybutyrate dehydrogenase / sulfolactaldehyde 3-reductase: A4308_06885.

Further reactions
* (2R)-3-Sulfolactate <=> 3-Sulfopyruvate. (2R)-3-Sulfolactate + NAD+ <=> 3-Sulfopyruvate + NADH + H+ (R07136, EC 1.1.1.37). Catalysed by malate dehydrogenase: A4308_04575.

Other genes on the map
* A4308_06900: alpha-glucosidase [K15922; EC 3.2.1.199]

Modules complete in this genome
* Sulfoquinovose degradation, sulfoglycolytic Embden-Meyerhof pathway, beta-sulfoquinovose => (S)-DHPS (M01049)
